Unassigned in Streptococcus mutans A9
Subsystem of AGORA2 Streptococcus mutans A9, a genome-scale metabolic model of Streptococcus mutans A9, version 2.01. It holds 4 reactions and 5 genes.

reaction | equation | compartment | EC | gene rule | PMID
Oxaloacetate Decarboxylase | proton + Oxaloacetate => Carbon dioxide + Pyruvate | cytosol | 1.1.1.38, 1.1.1.40, 4.1.1.-, 4.1.1.3 | WP_002277988.1 or SMU54_RS00775 | -
ATP:(R)-Glycerate 3-Phosphotransferase Ec:2.7.1.31 | ATP + D-glycerate => 3-Phospho-D-glycerate + ADP + proton | cytosol | 2.7.1.31 | WP_002280933.1 or SMU54_RS00470 | -
Isocitrate:NADP+ Oxidoreductase (Decarboxylating) Ec:1.1.1.42 | Isocitrate + Nicotinamide adenine dinucleotide phosphate <=> oxalatosuccinate(3-) + proton + Nicotinamide adenine dinucleotide phosphate - reduced | cytosol | 1.1.1.42 | SMU54_RS05200 | -
Oxalosuccinate:NADP+ Oxidoreductase (Decarboxylating) Ec:1.1.1.42 | oxalatosuccinate(3-) + proton => 2-Oxoglutarate + Carbon dioxide | cytosol | 1.1.1.42 | SMU54_RS05200 | -

Genes: WP_002277988.1, SMU54_RS00775, SMU54_RS05200, WP_002280933.1, SMU54_RS00470